seed:Proline Synthesis/Glutamate to Proline in Pseudomonas putida KT2440
Subsystem of Pseudomonas putida KT2440 merged with RP_model_1_4 (brsynth/rptools), a genome-scale metabolic model of Pseudomonas putida KT2440. It holds 5 reactions and 4 genes.

1. R75258D52, EC 1.5.1.2
   2 H(+) + 1-pyrroline-5-carboxylate + NADPH => L-proline + NADP(+)  (cytoplasm)
   Genes: Q88CT5_PSEPK

2. RA9996BE5, EC 1.4.1.13, 1.4.1.3, 1.4.1.4
   H(+) + NH4(+) + 2-oxoglutarate + NADPH <=> H2O + NADP(+) + L-glutamate  (cytoplasm)
   Genes: Q88Q23_PSEPK

3. RBA1EB653, EC 2.7.2.11
   ATP + L-glutamate => L-gamma-glutamyl phosphate(2-) + ADP  (cytoplasm)
   Genes: PROB_PSEPK

4. R83963088, EC 1.2.1.41
   H(+) + L-gamma-glutamyl phosphate(2-) + NADPH => L-glutamate 5-semialdehyde + NADP(+) + phosphate  (cytoplasm)
   Genes: PROA_PSEPK

5. RF471B1E2
   H(+) + 1-pyrroline-5-carboxylate + H2O <=> L-glutamate 5-semialdehyde  (cytoplasm)

Genes: Q88CT5_PSEPK, PROA_PSEPK, Q88Q23_PSEPK, PROB_PSEPK